# Triacylglycerol Degradation TG(20:0/22:0/22:0) (SMP0013603, PW014467)

Organism: Arabidopsis thaliana
Category: Metabolite Pathway / Metabolic

## Description
In higher plants, the primary seed storage reserve is triacylglycerol rather than carbohydrates. Thus, triacylglycerol degradation is an important pathway from which plants obtain energy for growth. First, triacylglycerol lipase, an enzyme localized to the oil body (storage vacuole) membrane, catalyzes the conversion of a triglyceride into a 1,2-diglyceride. Second, the predicted enzyme diglyceride lipase (coloured orange in the image) is theorized to catalyze the conversion of a 1,2-diglyceride iinto a 2-acylglycerol. Third, a 2-acylglycerol is spontaneously converted into a 1-monoglyceride. Fourth, acylhydrolase catalyzes the conversion of a 1-monoglyceride into glycerol. Fifth, glycerol kinase catalyzes the conversion of glycerol into glycerol 3-phosphate. Sixth, glycerol-3-phosphate dehydrogenase (coloured dark green in the image), localized to the mitochondrial inner membrane, catalyzes the conversion of glycerol 3-phosphate into glycerone phosphate.

## Steps
1. Water + TG(20:0/22:0/22:0) => Hydrogen Ion + Behenic acid + DG(20:0/22:0/0:0); enzyme: triacylglycerol lipase (SDP1); EC 3.1.1.3
2. Water + DG(20:0/22:0/0:0) => Arachidic acid + MG(0:0/22:0/0:0) + Hydrogen Ion; enzyme: diglyceride lipase (?); EC 3.1.1.34/3.1.1.79
3. MG(0:0/22:0/0:0) => MG(22:0/0:0/0:0); spontaneous
4. Water + MG(22:0/0:0/0:0) => Glycerol + Hydrogen Ion + Behenic acid; enzyme: acylhydrolase (DSEL); EC 3.1.1.23
5. Glycerol + Adenosine triphosphate <=> Adenosine diphosphate + Hydrogen Ion + Glycerol 3-phosphate; enzyme: glycerol kinase (NHO1); EC 2.7.1.30
6. Transport: Glycerol 3-phosphate [Cytosol] => Glycerol 3-phosphate [Mitochondrial Inner Membrane]; transporter: glycerol 3-phosphate transporter (?)
7. Glycerol 3-phosphate + an electron-transfer quinone => Glycerone phosphate + electron-transfer quinol; enzyme: glycerol-3-phosphate dehydrogenase (SDP6); EC 1.1.5.3

## Linked pathways
diacylglycerol and triacylglycerol biosynthesis via TG(20:0/22:0/22:0)

## Proteins
glycerol kinase (NHO1, Q9M8L4); acylhydrolase (DSEL, O49523); glycerol 3-phosphate transporter (?, Z0Z000); glycerol-3-phosphate dehydrogenase (SDP6, Q9SS48); diglyceride lipase (?, Z0Z000); triacylglycerol lipase (SDP1, Q9LZA6)

## Metabolites
Adenosine diphosphate; Adenosine triphosphate; Arachidic acid; Behenic acid; DG(20:0/22:0/0:0); Glycerol; Glycerol 3-phosphate; Glycerone phosphate; Hydrogen Ion; MG(0:0/22:0/0:0); MG(22:0/0:0/0:0); TG(20:0/22:0/22:0); Water; an electron-transfer quinone; electron-transfer quinol

## References
PMID 22303259, PMID 21477884, PMID 14756771, PMID 12586344, PMID 11130712, PMID 27862469, PMID 11130713